adenosine nucleotides degradation I in Phenylobacterium zucineum
Subsystem of Phenylobacterium-zucineum (paromita98/RECONSTRUCTION-OF-GENOME-SCALE-METABOLIC-MODEL), a genome-scale metabolic model of Phenylobacterium zucineum. It holds 32 reactions and 2 genes.

1. AMP aminohydrolase (rxn00130_c0), EC 3.5.4.17, 3.5.4.6
   H+ + H2O + AMP → NH3 + IMP  (cytosol)

2. Inosine 5'-monophosphate phosphohydrolase (rxn00831_c0), EC 3.1.3.5
   H2O + IMP → Phosphate + Inosine  (cytosol)

3. Inosine ribohydrolase (rxn01299_c0), EC 3.2.2.1
   H2O + Inosine → D-Ribose + HYXN  (cytosol)

4. Xanthosine ribohydrolase (rxn01545_c0), EC 3.2.2.1
   H2O + Xanthosine ⇌ D-Ribose + XAN  (cytosol)

5. N-D-ribosylpurine ribohydrolase (rxn01683_c0), EC 3.2.2.1
   H2O + Nebularine ⇌ D-Ribose + Purine  (cytosol)

6. N-D-ribosylpurine ribohydrolase (rxn15319_c0), EC 3.2.2.1
   H2O + Nebularine ⇌ Purine + beta-D-Ribofuranose  (cytosol)

7. Adenosine ribohydrolase (rxn15162_c0), EC 3.2.2.1
   H2O + Adenosine ⇌ Adenine + beta-D-Ribofuranose  (cytosol)

8. Guanosine ribohydrolase (rxn15229_c0), EC 3.2.2.1
   H2O + Guanosine ⇌ Guanine + beta-D-Ribofuranose  (cytosol)

9. Inosine ribohydrolase (rxn15248_c0), EC 3.2.2.1
   H2O + Inosine ⇌ HYXN + beta-D-Ribofuranose  (cytosol)

10. hypoxanthine:NAD+ oxidoreductase (rxn01297_c0), EC 1.17.1.4, 1.1.1.204
   H2O + NAD + HYXN ⇌ H+ + NADH + XAN  (cytosol)
   Genes: NC_011144_1_810908_813076

11. xanthine:NAD+ oxidoreductase (rxn01522_c0), EC 1.17.1.4, 1.1.1.204
   H2O + NAD + XAN ⇌ H+ + NADH + Urate  (cytosol)
   Genes: NC_011144_1_810908_813076

12. Xanthosine ribohydrolase (rxn15307_c0), EC 3.2.2.1
   H2O + Xanthosine ⇌ XAN + beta-D-Ribofuranose  (cytosol)

13. IMP:NAD+ oxidoreductase (rxn00834_c0), EC 1.1.1.205, 1.2.1.14
   H2O + NAD + IMP ⇌ H+ + NADH + XMP  (cytosol)
   Genes: NC_011144_1_1603178_1604617

14. Xanthosine 5'-phosphate phosphohydrolase (rxn01961_c0), EC 3.1.3.5
   H2O + XMP → Phosphate + Xanthosine  (cytosol)

15. Adenosine 5'-monophosphate phosphohydrolase (rxn00132_c0), EC 3.1.3.5
   H2O + AMP → Phosphate + Adenosine  (cytosol)

16. Adenosine ribohydrolase (rxn00927_c0), EC 3.2.2.1
   H2O + Adenosine → Adenine + D-Ribose  (cytosol)

17. Cytidine-5'-monophosphate phosphohydrolase (rxn00363_c0), EC 3.1.3.5
   H2O + CMP → Phosphate + Cytidine  (cytosol)

18. Uridine 5'-monophosphate phosphohydrolase (rxn00708_c0), EC 3.1.3.5
   H2O + UMP → Phosphate + Uridine  (cytosol)

19. Guanosine 5'-monophosphate phosphohydrolase (rxn00913_c0), EC 3.1.3.5
   H2O + GMP → Phosphate + Guanosine  (cytosol)

20. Guanosine ribohydrolase (rxn01226_c0), EC 3.2.2.1
   H2O + Guanosine → D-Ribose + Guanine  (cytosol)

21. Thymidylate 5'-phosphohydrolase (rxn01145_c0), EC 3.1.3.5
   H2O + dTMP → Phosphate + Thymidine  (cytosol)

22. 2'-Deoxycytidine 5'-monophosphate phosphohydrolase (rxn01218_c0), EC 3.1.3.5
   H2O + dCMP → Phosphate + Deoxycytidine  (cytosol)

23. 2'-Deoxyguanosine 5'-monophosphate phosphohydrolase (rxn01445_c0), EC 3.1.3.5
   H2O + dGMP → Phosphate + Deoxyguanosine  (cytosol)

24. 2'-Deoxyadenosine 5'-monophosphate phosphohydrolase (rxn01507_c0), EC 3.1.3.5
   H2O + dAMP → Phosphate + Deoxyadenosine  (cytosol)

25. 2'-Deoxyuridine 5'-monophosphate phosphohydrolase (rxn01521_c0), EC 3.1.3.5
   H2O + dUMP → Phosphate + Deoxyuridine  (cytosol)

26. Nicotinamide ribonucleotide phosphohydrolase (rxn01670_c0), EC 3.1.3.5
   H2O + Nicotinamide ribonucleotide → Phosphate + N-Ribosylnicotinamide  (cytosol)

27. N-Ribosylnicotinamide ribohydrolase (rxn00942_c0), EC 3.2.2.1
   H2O + N-Ribosylnicotinamide → H+ + Nicotinamide + D-Ribose  (cytosol)

28. N-ribosylnicotinamide ribohydrolase (rxn15165_c0), EC 3.2.2.1
   H2O + N-Ribosylnicotinamide → H+ + Nicotinamide + beta-D-Ribofuranose  (cytosol)

29. Nicotinate D-ribonucleotide phosphohydrolase (rxn02400_c0), EC 3.1.3.5
   H2O + Nicotinate ribonucleotide → Phosphate + Nicotinate D-ribonucleoside  (cytosol)

30. 5'-ribonucleotide phosphohydrolase (rxn05050_c0), EC 3.1.3.5
   H2O + 5'-Ribonucleotide → H+ + Phosphate + Ribonucleoside  (cytosol)

31. 5'-nucleotidase (dIMP) (rxn09010_c0), EC 3.1.3.5
   H2O + dIMP → Phosphate + Deoxyinosine  (cytosol)

32. 6-thioinosine 5'-monophosphate:NAD+ oxidoreductase (rxn11768_c0), EC 1.1.1.205, 1.2.1.14
   H2O + NAD + 6-Thioinosine 5'-monophosphate ⇌ H+ + NADH + 6-Thioxanthine 5'-monophosphate  (cytosol)
   Genes: NC_011144_1_1603178_1604617